FNEF8-bin_6_1 (celawson87/reverseEcology): Porphyrin and chlorophyll metabolism
Organism: an organism or community that the file does not name
14 reactions and 12 genes.
The model file names no subsystems; reactions are grouped by the subsystem or pathway that their identifiers have in BiGG, VMH, KEGG or MetaCyc, so a group may be only a fragment of its pathway.

1. Uroporphyrinogen I carboxy-lyase (rxn03384_c), EC 4.1.1.37
   4 H+ + UroporphyrinogenI ⇌ 4 CO2 + CoproporphyrinogenI  (cytosol)
   Genes: FNEF8-bin_6_._genome_._CDS_._3101

2. 5 aminolevulinate hydro lyase adding 5 aminolevulinate and cyclizing porphobilinogen forming (rxn00029_c), EC 4.2.1.24
   2 5-Aminolevulinate → 2 H2O + H+ + Porphobilinogen  (cytosol)
   Genes: FNEF8-bin_6_._genome_._CDS_._2725

3. porphobilinogen 4 2 carboxyethyl 3 carboxymethylpyrrol 2 ylmethyltransferase hydrolysing (rxn00060_c), EC 2.5.1.61, 4.3.1.8
   H2O + 4 Porphobilinogen → 4 NH3 + Hydroxymethylbilane  (cytosol)
   Genes: FNEF8-bin_6_._genome_._CDS_._4013

4. Hydroxymethylbilane hydro-lyase(cyclizing) (rxn02264_c), EC 4.2.1.75
   Hydroxymethylbilane ⇌ H2O + UroporphyrinogenIII  (cytosol)
   Genes: FNEF8-bin_6_._genome_._CDS_._4014

5. Uroporphyrinogen-III carboxy-lyase (rxn02288_c), EC 4.1.1.37
   4 H+ + UroporphyrinogenIII ⇌ 4 CO2 + CoproporphyrinogenIII  (cytosol)
   Genes: FNEF8-bin_6_._genome_._CDS_._3101

6. coproporphyrinogen III S adenosyl L methionine oxidoreductasedecarboxylating (rxn04704_c), EC 1.3.98.3, 1.3.99.22
   2 S-Adenosyl-L-methionine + CoproporphyrinogenIII ⇌ 2 CO2 + 2 L-Methionine + ProtoporphyrinogenIX + 2 5'-Deoxyadenosine  (cytosol)
   Genes: FNEF8-bin_6_._genome_._CDS_._4086

7. Coproporphyrinogen:oxygen oxidoreductase(decarboxylating) (rxn02303_c), EC 1.3.3.3
   O2 + 2 H+ + CoproporphyrinogenIII ⇌ 2 H2O + 2 CO2 + ProtoporphyrinogenIX  (cytosol)
   Genes: FNEF8-bin_6_._genome_._CDS_._3960

8. (S)-4-Amino-5-oxopentanoate 4,5-aminomutase (rxn01629_c), EC 5.4.3.8
   5-Aminolevulinate ⇌ L-Glutamate1-semialdehyde  (cytosol)
   Genes: FNEF8-bin_6_._genome_._CDS_._4596

9. L glutamate semialdehyde NADP oxidoreductaseL glutamyl tRNAGlu forming (rxn06591_c), EC 1.2.1.70
   NADPH + H+ + L-Glutamyl-tRNA-Glu ⇌ NADP + L-Glutamate1-semialdehyde + tRNA-Glu  (cytosol)
   Genes: FNEF8-bin_6_._genome_._CDS_._2636

10. L-Glutamate:tRNA(Glu) ligase (AMP-forming) (rxn06937_c), EC 6.1.1.17, 6.1.1.24
   ATP + L-Glutamate + tRNA-Glu → PPi + AMP + H+ + L-Glutamyl-tRNA-Glu  (cytosol)
   Genes: FNEF8-bin_6_._genome_._CDS_._4766

11. precorrin-8X methylmutase (rxn04052_c), EC 5.4.1.2, 5.4.99.60
   2 H+ + Cobalt-precorrin 8 ⇌ Cobyrinate  (cytosol)
   Genes: FNEF8-bin_6_._genome_._CDS_._2558

12. Precorrin 8X 11,12-methylmutase (rxn03512_c), EC 5.4.1.2, 5.4.99.61
   3 H+ + Precorrin 8 ⇌ Hydrogenobyrinate  (cytosol)
   Genes: FNEF8-bin_6_._genome_._CDS_._2558

13. protoheme ferro lyase protoporphyrin forming (rxn00224_c), EC 4.99.1.1
   Protoporphyrin + Fe2+ ⇌ Heme + 2 H+  (cytosol)
   Genes: FNEF8-bin_6_._genome_._CDS_._3358

14. protoheme IX farnesyltransferase (rxn08707_c), EC 2.5.1.-
   H2O + Heme + Farnesyldiphosphate ⇌ PPi + H+ + hemeO  (cytosol)
   Genes: FNEF8-bin_6_._genome_._CDS_._2875